Cardiolipin Biosynthesis CL(16:1(9Z)/18:0/18:1(11Z)/20:0) (SMP0084036, PW085054)

Organism: Caenorhabditis elegans
Category: Metabolite Pathway / Metabolic

Summary
Cardiolipin (CL) is an important component of the inner mitochondrial membrane where it constitutes about 20% of the total lipid composition. It is essential for the optimal function of numerous enzymes that are involved in mitochondrial energy metabolism (Wikipedia). Cardiolipin biosynthesis occurs mainly in the mitochondria, but there also exists an alternative synthesis route for CDP-diacylglycerol that takes place in the endoplasmic reticulum. This second route may supplement this pathway. All membrane-localized enzymes are coloured dark green in the image. First, dihydroxyacetone phosphate (or glycerone phosphate) from glycolysis is used by the cytosolic enzyme glycerol-3-phosphate dehydrogenase [NAD(+)] to synthesize sn-glycerol 3-phosphate. Second, the mitochondrial outer membrane enzyme glycerol-3-phosphate acyltransferase esterifies an acyl-group to the sn-1 position of sn-glycerol 3-phosphate to form 1-acyl-sn-glycerol 3-phosphate (lysophosphatidic acid or LPA). Third, the enzyme 1-acyl-sn-glycerol-3-phosphate acyltransferase converts LPA into phosphatidic acid (PA or 1,2-diacyl-sn-glycerol 3-phosphate) by esterifying an acyl-group to the sn-2 position of the glycerol backbone. PA is then transferred to the inner mitochondrial membrane to continue cardiolipin synthesis. Fourth, magnesium-dependent phosphatidate cytidylyltransferase catalyzes the conversion of PA into CDP-diacylglycerol. Fifth, CDP-diacylglycerol--glycerol-3-phosphate 3-phosphatidyltransferase synthesizes phosphatidylglycerophosphate (PGP). Sixth, phosphatidylglycerophosphatase and protein-tyrosine phosphatase dephosphorylates PGP to form phosphatidylglycerol (PG). Last, cardiolipin synthase catalyzes the synthesis of cardiolipin by transferring a phosphatidyl group from a second CDP-diacylglycerol to PG.

Proteins
Probable glycerol-3-phosphate dehydrogenase 2 (gpdh-2, P34517); Probable cardiolipin synthase (CMP-forming) (crls-1, O01916); Uncharacterized protein (F13D11.3, Q19388); CDP-diacylglycerol--glycerol-3-phosphate 3-phosphatidyltransferase (pgs-1, Q9BL79); Phosphatidate cytidylyltransferase (cdgs-1, P53439); Putative 1-acyl-sn-glycerol-3-phosphate acyltransferase acl-1 (acl-1, Q93841); Probable glycerol-3-phosphate acyltransferase, mitochondrial (acl-6, Q22949)

Metabolites
CDP-DG(16:1(9Z)/18:0); CDP-DG(18:1(11Z)/20:0); CL(16:1(9Z)/18:0/18:1(11Z)/20:0); Coenzyme A; Cytidine monophosphate; Cytidine triphosphate; Dihydroxyacetone phosphate; Glycerol 3-phosphate; Hydrogen Ion; LPA(16:1(9Z)/0:0); NAD; NADH; PA(16:1(9Z)/18:0); PG(16:1(9Z)/18:0); PGP(16:1(9Z)/18:0); Palmitoleyl-CoA; Phosphate; Pyrophosphate; Stearoyl-CoA; Water

Reactions and transport
1. NADH + Dihydroxyacetone phosphate + Hydrogen Ion => NAD + Glycerol 3-phosphate; catalyst: Glycerol-3-phosphate dehydrogenase [NAD(+)], cytoplasmic (gpdh-2)
2. Palmitoleyl-CoA + Glycerol 3-phosphate => Coenzyme A + LPA(16:1(9Z)/0:0); catalyst: Probable glycerol-3-phosphate acyltransferase, mitochondrial (acl-6)
3. Stearoyl-CoA + LPA(16:1(9Z)/0:0) => Coenzyme A + PA(16:1(9Z)/18:0); catalyst: Putative 1-acyl-sn-glycerol-3-phosphate acyltransferase acl-1 (acl-1)
4. Transport: PA(16:1(9Z)/18:0) [Mitochondrial Outer Membrane] => PA(16:1(9Z)/18:0) [Mitochondrial Inner Membrane]
5. PA(16:1(9Z)/18:0) + Cytidine triphosphate => Pyrophosphate + CDP-DG(16:1(9Z)/18:0); catalyst: Phosphatidate cytidylyltransferase (cdgs-1); EC 2.7.7.41
6. CDP-DG(16:1(9Z)/18:0) + Glycerol 3-phosphate => PGP(16:1(9Z)/18:0) + Cytidine monophosphate; catalyst: CDP-diacylglycerol--glycerol-3-phosphate 3-phosphatidyltransferase (pgs-1); EC 2.7.8.5
7. PGP(16:1(9Z)/18:0) + Water => PG(16:1(9Z)/18:0) + Phosphate; catalyst: Uncharacterized protein (F13D11.3)
8. PG(16:1(9Z)/18:0) + CDP-DG(18:1(11Z)/20:0) => Cytidine monophosphate + CL(16:1(9Z)/18:0/18:1(11Z)/20:0); catalyst: Probable cardiolipin synthase (CMP-forming) (crls-1)

Linked pathways
Glycolysis via Dihydroxyacetone phosphate

References
PMID 22409430, PMID 28978773, PMID 26121959, PMID 7906398, PMID 9851916, PMID 24449268